One subsystem of AUG15_reduced_model_CF_WT_P4_Bio141 (LewisLabUCSD/iCHO3K), a genome-scale metabolic model of an organism or community that the file does not name: 11 reactions and 15 genes.

reaction | equation | compartment | EC | gene rule | PMID
GapFill-R07034 | 2 reduced glutathione + 5-hydroperoxy-6-trans-8,11,14-cis-eicosatetraenoate ⇌ h2o + oxidized glutathione + 5(s)-hete | cytosol | - | Gpx2 or Gpx7 or Gpx3 or Gpx6 or Gpx5 or Gpx1 or Gpx8 | -
RE3476 | NADP+ + 5(s)-hete ⇌ H+ + NADPH + 5-oxo-(6e,8z,11z,14z)-eicosatetraenoic acid | cytosol | - | Chcr2 or LOC100752270 or Chcr1 | -
Carbonyl Reductase (NADPH) | NADP+ + 5,12-dihydroxy-6,8,10,14-eicosatetraenoic acid ⇌ H+ + NADPH + 5-oxo-(6e,8z,11z,14z)-eicosatetraenoic acid | cytosol | - | LOC100771290 or Cbr3 | -
RE3526 | o2 + 2 5-oxo-(6e,8z,11z,14z)-eicosatetraenoic acid → 2 5-oxo-12(s)-hydroxy-eicosa-6e,8z,10e,14z-tetraenoate | cytosol | - | Alox12 | -
RE3470 | NADP+ + 5,12-dihydroxy-6,8,10,14-eicosatetraenoic acid ⇌ H+ + NADPH + 5-oxo-12(s)-hydroxy-eicosa-6e,8z,10e,14z-tetraenoate | cytosol | - | Chcr2 or LOC100752270 or Chcr1 | -
Arachidonate:Oxygen 12-Oxidoreductase | o2 + arachidonic acid → 12(S)-HPETE | endoplasmic reticulum | - | Alox12 | -
Glutathione Peroxidase | 12(S)-HPETE ⇌ (5z,9e,14z)-(8xi,11r,12s)-11,12-epoxy-8-hydroxyicosa-5,9,14-trienoate | endoplasmic reticulum | - | Gpx7 or Prdx6 or Gpx8 or Gpx4 or Gpx2 or Gpx6 or Gpx3 or Gpx5 or Gpx1 | -
Arachidonate:Oxygen 12-Oxidoreductase | o2 + arachidonic acid → 12(S)-HPETE | peroxisome | - | Alox12 | -
Glutathione Peroxidase | 12(S)-HPETE ⇌ (5z,9e,14z)-(8xi,11r,12s)-11,12-epoxy-8-hydroxyicosa-5,9,14-trienoate | peroxisome | - | Gpx7 or Prdx6 or Gpx8 or Gpx4 or Gpx2 or Gpx6 or Gpx3 or Gpx5 or Gpx1 | -
RE3520 | 12(S)-HPETE ⇌ (5z,9e,14z)-(8xi,11r,12s)-11,12-epoxy-8-hydroxyicosa-5,9,14-trienoate | cytosol | - | Gpx4 | -
RE3520 | 12(S)-HPETE ⇌ (5z,9e,14z)-(8xi,11r,12s)-11,12-epoxy-8-hydroxyicosa-5,9,14-trienoate | extracellular space | - | Gpx5 or Gpx6 or Gpx7 or Gpx3 | -

Genes: Gpx2, Gpx7, Gpx3, Gpx6, Gpx5, Gpx1, Gpx8, LOC100771290, Cbr3, Alox12, Prdx6, Gpx4, Chcr2, LOC100752270, Chcr1

Subsystem: ARACHIDONIC ACID METABOLISM